A KEGG organism pathway
Organism: Drosophila persimilis (Eukaryotes > Animals > Insects > Diptera)
Derived from the reference map by orthology, which does not show that the pathway is active here.

Reaction sequence 1:
1. Glycine => 5-Aminolevulinate. Succinyl-CoA + Glycine <=> 5-Aminolevulinate + CoA + CO2 (R00830, EC 2.3.1.37). Catalysed by 5-aminolevulinate synthase: Alas (6590983).
2. 5-Aminolevulinate => Porphobilinogen. 2 5-Aminolevulinate <=> Porphobilinogen + 2 H2O (R00036, EC 4.2.1.24). Catalysed by porphobilinogen synthase: 6596080.
3. Porphobilinogen => Hydroxymethylbilane. 4 Porphobilinogen + H2O <=> Hydroxymethylbilane + 4 Ammonia (R00084, EC 2.5.1.61). Catalysed by hydroxymethylbilane synthase: l(3)02640 (6601029).
4. Hydroxymethylbilane => Uroporphyrinogen III. Hydroxymethylbilane <=> Uroporphyrinogen III + H2O (R03165, EC 4.2.1.75). Catalysed by uroporphyrinogen-III synthase: Uros2 (6592109), Uros1 (6597300).
5. Uroporphyrinogen III => Coproporphyrinogen III. Uroporphyrinogen III <=> Coproporphyrinogen III + 4 CO2 (R03197, EC 4.1.1.37). Catalysed by uroporphyrinogen decarboxylase: Urod (6592571).
6. Coproporphyrinogen III => Protoporphyrinogen IX. Coproporphyrinogen III + Oxygen <=> Protoporphyrinogen IX + 2 CO2 + 2 H2O (R03220, EC 1.3.3.3). Catalysed by coproporphyrinogen III oxidase: Coprox (6593420).
7. Protoporphyrinogen IX => Protoporphyrin. Protoporphyrinogen IX + 3 Oxygen <=> Protoporphyrin + 3 Hydrogen peroxide (R03222, EC 1.3.3.4). Catalysed by protoporphyrinogen/coproporphyrinogen III oxidase: Ppox (6594812).
8. Protoporphyrin => Heme. Protoporphyrin + Fe2+ <=> Heme + 2 H+ (R00310, EC 4.98.1.1). Catalysed by protoporphyrin/coproporphyrin ferrochelatase: FeCH (6587634).

Reaction sequence 2 (genes listed for only part of it):
1. 4-Hydroxybenzoate + all-trans-Polyprenyl diphosphate => 4-Hydroxy-3-polyprenylbenzoate. all-trans-Polyprenyl diphosphate + 4-Hydroxybenzoate <=> 4-Hydroxy-3-polyprenylbenzoate + Diphosphate (R05000, EC 2.5.1.39). Catalysed by 4-hydroxybenzoate polyprenyltransferase: Coq2 (6587994).
2. 4-Hydroxy-3-polyprenylbenzoate => 3,4-Dihydroxy-5-polyprenylbenzoate. 4-Hydroxy-3-polyprenylbenzoate + 2 Reduced [2Fe-2S] ferredoxin + Oxygen + 2 H+ <=> 3,4-Dihydroxy-5-polyprenylbenzoate + 2 Oxidized [2Fe-2S] ferredoxin + H2O (R08770, EC 1.14.15.45). Catalysed by 4-hydroxy-3-polyprenylbenzoate 5-hydroxylase / 2-methoxy-6-polyprenylphenol 4-hydroxylase: Coq6 (6593707).
3. 3,4-Dihydroxy-5-polyprenylbenzoate => 3-Methoxy-4-hydroxy-5-polyprenylbenzoate. 3,4-Dihydroxy-5-polyprenylbenzoate + S-Adenosyl-L-methionine <=> 3-Methoxy-4-hydroxy-5-polyprenylbenzoate + S-Adenosyl-L-homocysteine (R08771, EC 2.1.1.114). Catalysed by polyprenyldihydroxybenzoate methyltransferase / 3-demethylubiquinol 3-O-methyltransferase: Coq3 (6593399).
4. 3-Methoxy-4-hydroxy-5-polyprenylbenzoate => 2-Polyprenyl-6-methoxyphenol. 3-Methoxy-4-hydroxy-5-polyprenylbenzoate <=> 2-Polyprenyl-6-methoxyphenol + CO2 (R08772, EC 4.1.1.130). Catalysed by 4-hydroxy-3-methoxy-5-polyprenylbenzoate decarboxylase: Coq4 (6601398).
5. 2-Polyprenyl-6-methoxyphenol => 2-Methoxy-6-all-trans-polyprenyl-1,4-benzoquinol. 2-Polyprenyl-6-methoxyphenol + 2 Reduced [2Fe-2S] ferredoxin + Oxygen + 2 H+ <=> 2-Methoxy-6-all-trans-polyprenyl-1,4-benzoquinol + 2 Oxidized [2Fe-2S] ferredoxin + H2O (R13426, EC 1.14.15.46). Catalysed by 4-hydroxy-3-polyprenylbenzoate 5-hydroxylase / 2-methoxy-6-polyprenylphenol 4-hydroxylase: Coq6.
6. 2-Methoxy-6-all-trans-polyprenyl-1,4-benzoquinol => 5-Methoxy-2-methyl-3-(all-trans-polyprenyl)benzene-1,4-diol. S-Adenosyl-L-methionine + 2-Methoxy-6-all-trans-polyprenyl-1,4-benzoquinol <=> S-Adenosyl-L-homocysteine + 5-Methoxy-2-methyl-3-(all-trans-polyprenyl)benzene-1,4-diol (R09737, EC 2.1.1.201). Catalysed by 2-methoxy-6-polyprenyl-1,4-benzoquinol methylase: Coq5 (6599313).
7. 5-Methoxy-2-methyl-3-(all-trans-polyprenyl)benzene-1,4-diol => 2-Polyprenyl-3-methyl-6-methoxy-1,4-benzoquinone. Reaction R13456. No gene is listed for this step.
8. 2-Polyprenyl-3-methyl-6-methoxy-1,4-benzoquinone => 2-Polyprenyl-3-methyl-5-hydroxy-6-methoxy-1,4-benzoquinone. 2-Polyprenyl-3-methyl-6-methoxy-1,4-benzoquinone + NADH + Oxygen <=> 2-Polyprenyl-3-methyl-5-hydroxy-6-methoxy-1,4-benzoquinone + NAD+ + H2O (R13408, EC 1.14.13.253). Catalysed by 3-demethoxyubiquinone 3-hydroxylase (NADH): Coq7 (6599934).
9. 2-Polyprenyl-3-methyl-5-hydroxy-6-methoxy-1,4-benzoquinone => Ubiquinone. 2-Polyprenyl-3-methyl-5-hydroxy-6-methoxy-1,4-benzoquinone + S-Adenosyl-L-methionine <=> Ubiquinone + S-Adenosyl-L-homocysteine (R08781, EC 2.1.1.64). Catalysed by polyprenyldihydroxybenzoate methyltransferase / 3-demethylubiquinol 3-O-methyltransferase: Coq3.

Reaction sequence 3:
1. IMP => N6-(1,2-Dicarboxyethyl)-AMP. GTP + IMP + L-Aspartate <=> GDP + Orthophosphate + N6-(1,2-Dicarboxyethyl)-AMP (R01135, EC 6.3.4.4). Catalysed by adenylosuccinate synthase: Adss (6587693).
2. N6-(1,2-Dicarboxyethyl)-AMP => AMP. N6-(1,2-Dicarboxyethyl)-AMP <=> Fumarate + AMP (R01083, EC 4.3.2.2). Catalysed by adenylosuccinate lyase: Adsl (6587301).
3. AMP => ADP. ATP + AMP <=> 2 ADP (R00127, EC 2.7.4.3). Catalysed by adenylate kinase: 113565974, Ak2 (6591000), 6596073; adenylate kinase: Ak6 (6603452). Alternatively: Nucleoside triphosphate + AMP <=> NDP + ADP (R00333, EC 2.7.4.10). Catalysed by nucleoside-triphosphate--adenylate kinase: Ak3 (6594028).
4. ADP => ATP. ATP + NDP <=> ADP + Nucleoside triphosphate (R00331, EC 2.7.4.6). Catalysed by nucleoside-diphosphate kinase: awd (6588256), nmdyn-D7 (6594318), 6595065, nmdyn-D6 (6598196).

Reaction sequence 4:
1. UMP <=> UDP. ATP + UMP <=> ADP + UDP (R00158, EC 2.7.4.14). Catalysed by UMP-CMP kinase: Dak1 (6591677), 6597252.
2. UDP <=> UTP. ATP + UDP <=> ADP + UTP (R00156, EC 2.7.4.6). Catalysed by nucleoside-diphosphate kinase: awd, nmdyn-D7, 6595065, nmdyn-D6.
3. UTP => CTP. ATP + UTP + Ammonia <=> ADP + Orthophosphate + CTP (R00571, EC 6.3.4.2). Catalysed by CTP synthase: Ctps (6596950). Alternatively: ATP + UTP + L-Glutamine + H2O <=> ADP + Orthophosphate + CTP + L-Glutamate (R00573, EC 6.3.4.2). Catalysed by CTP synthase: Ctps.
4. CTP <=> CDP. ATP + CDP <=> ADP + CTP (R00570, EC 2.7.4.6). Catalysed by nucleoside-diphosphate kinase: awd, nmdyn-D7, 6595065, nmdyn-D6.

Reaction sequence 5:
1. Tetrahydrofolate => 5,10-Methylenetetrahydrofolate. 5,10-Methylenetetrahydrofolate + Glycine + H2O <=> Tetrahydrofolate + L-Serine (R00945, EC 2.1.2.1). Catalysed by glycine hydroxymethyltransferase: Shmt (6599237).
2. 5,10-Methylenetetrahydrofolate <=> 5,10-Methenyltetrahydrofolate. 5,10-Methylenetetrahydrofolate + NADP+ <=> 5,10-Methenyltetrahydrofolate + NADPH (R01220, EC 1.5.1.5). Catalysed by methylenetetrahydrofolate dehydrogenase (NADP+) / methenyltetrahydrofolate cyclohydrolase / formyltetrahydrofolate synthetase: pug (6594045). Alternatively: 5,10-Methylenetetrahydrofolate + NAD+ <=> 5,10-Methenyltetrahydrofolate + NADH (R01218, EC 1.5.1.15). Catalysed by methylenetetrahydrofolate dehydrogenase(NAD+) / 5,10-methenyltetrahydrofolate cyclohydrolase: Nmdmc (6594690).
3. 5,10-Methenyltetrahydrofolate <=> 10-Formyltetrahydrofolate. 5,10-Methenyltetrahydrofolate + H2O <=> 10-Formyltetrahydrofolate + H+ (R01655, EC 3.5.4.9). Catalysed by methylenetetrahydrofolate dehydrogenase (NADP+) / methenyltetrahydrofolate cyclohydrolase / formyltetrahydrofolate synthetase: pug; methylenetetrahydrofolate dehydrogenase(NAD+) / 5,10-methenyltetrahydrofolate cyclohydrolase: Nmdmc.
4. 10-Formyltetrahydrofolate => Tetrahydrofolate. Tetrahydrofolate + Formate + ATP <=> ADP + Orthophosphate + 10-Formyltetrahydrofolate (R00943, EC 6.3.4.3). Catalysed by methylenetetrahydrofolate dehydrogenase (NADP+) / methenyltetrahydrofolate cyclohydrolase / formyltetrahydrofolate synthetase: pug.

Reaction sequence 6:
1. Pantothenate => D-4'-Phosphopantothenate. ATP + Pantothenate <=> ADP + D-4'-Phosphopantothenate (R03018, EC 2.7.1.33). Catalysed by type II pantothenate kinase: 113565744, fbl (6603352).
2. D-4'-Phosphopantothenate => (R)-4'-Phosphopantothenoyl-L-cysteine. ATP + D-4'-Phosphopantothenate + L-Cysteine <=> AMP + Diphosphate + (R)-4'-Phosphopantothenoyl-L-cysteine (R04230, EC 6.3.2.51). Catalysed by phosphopantothenate---cysteine ligase (ATP): Ppcs (6588107).
3. (R)-4'-Phosphopantothenoyl-L-cysteine => Pantetheine 4'-phosphate. (R)-4'-Phosphopantothenoyl-L-cysteine <=> Pantetheine 4'-phosphate + CO2 (R03269, EC 4.1.1.36). Catalysed by phosphopantothenoylcysteine decarboxylase: Ppcdc (6592732).
4. Pantetheine 4'-phosphate => Dephospho-CoA. ATP + Pantetheine 4'-phosphate <=> Diphosphate + Dephospho-CoA (R03035, EC 2.7.7.3). Catalysed by phosphopantetheine adenylyltransferase / dephospho-CoA kinase: Ppat-Dpck (6602834).
5. Dephospho-CoA => CoA. ATP + Dephospho-CoA <=> ADP + CoA (R00130, EC 2.7.1.24). Catalysed by dephospho-CoA kinase: Dpck (6594291); phosphopantetheine adenylyltransferase / dephospho-CoA kinase: Ppat-Dpck.

Reaction sequence 7:
1. GTP => (8S)-3',8-Cyclo-7,8-dihydroguanosine 5'-triphosphate. GTP + S-Adenosyl-L-methionine + Reduced acceptor <=> (8S)-3',8-Cyclo-7,8-dihydroguanosine 5'-triphosphate + 5'-Deoxyadenosine + L-Methionine + Acceptor (R09394, EC 4.1.99.22). Catalysed by GTP 3',8-cyclase / cyclic pyranopterin monophosphate synthase: Mocs1 (6603306).
2. (8S)-3',8-Cyclo-7,8-dihydroguanosine 5'-triphosphate => Precursor Z. (8S)-3',8-Cyclo-7,8-dihydroguanosine 5'-triphosphate + H2O <=> Precursor Z + Diphosphate (R11372, EC 4.6.1.17). Catalysed by GTP 3',8-cyclase / cyclic pyranopterin monophosphate synthase: Mocs1.
3. Precursor Z => Molybdopterin. Precursor Z + 2 Thiocarboxy-[sulfur-carrier protein] <=> Molybdopterin + 2 Sulfur-carrier protein (R09395, EC 2.8.1.12). Catalysed by molybdopterin synthase catalytic subunit: Mocs2B (6591577).
4. Molybdopterin => Adenylated molybdopterin. ATP + Molybdopterin <=> Diphosphate + Adenylated molybdopterin (R09726, EC 2.7.7.75). Catalysed by gephyrin: cin (6600215).
5. Adenylated molybdopterin => Molybdoenzyme molybdenum cofactor. Adenylated molybdopterin + Molybdate <=> Molybdoenzyme molybdenum cofactor + AMP + H2O (R09735, EC 2.10.1.1). Catalysed by gephyrin: cin.

Reaction sequence 8:
1. Octanoyl-[acp] => [Glycine cleavage system H]-N6-octanoyl-L-lysine. Octanoyl-[acp] + Glycine cleavage system H <=> [Glycine cleavage system H]-N6-octanoyl-L-lysine + Acyl-carrier protein (R12428, EC 2.3.1.181). Catalysed by lipoyl(octanoyl) transferase 2: Lipt2 (6592089).
2. [Glycine cleavage system H]-N6-octanoyl-L-lysine => Dihydrolipoylprotein. [Glycine cleavage system H]-N6-octanoyl-L-lysine + [Fe-S] cluster scaffold protein carrying a [4Fe-4S]2+ cluster + 2 S-Adenosyl-L-methionine + 2 Reduced [2Fe-2S] ferredoxin + 8 H+ <=> Dihydrolipoylprotein + [Fe-S] cluster scaffold protein + 2 Hydrogen sulfide + 4 Fe2+ + 2 L-Methionine + 2 5'-Deoxyadenosine + 2 Oxidized [2Fe-2S] ferredoxin (R12424, EC 2.8.1.8). Catalysed by lipoyl synthase: Las (6603340).
3. Dihydrolipoylprotein => Enzyme N6-(dihydrolipoyl)lysine. Dihydrolipoylprotein + Lipoyl-carrier protein E2 <=> Glycine cleavage system H + Enzyme N6-(dihydrolipoyl)lysine (R12432, EC 2.3.1.204). Catalysed by lipoyltransferase 1: Lipt1 (6590519).

Reaction sequence 9:
1. L-Glutamate => gamma-L-Glutamyl-L-cysteine. ATP + L-Glutamate + L-Cysteine <=> ADP + Orthophosphate + gamma-L-Glutamyl-L-cysteine (R00894, EC 6.3.2.2). Catalysed by glutamate---cysteine ligase catalytic subunit: Gclc (6598248); glutamate---cysteine ligase regulatory subunit: Gclm (113565375).
2. gamma-L-Glutamyl-L-cysteine => Glutathione. ATP + gamma-L-Glutamyl-L-cysteine + Glycine <=> ADP + Orthophosphate + Glutathione (R00497, EC 6.3.2.3). Catalysed by glutathione synthase: Gss2 (6597778).

Reaction sequence 10 (genes listed for only part of it):
1. D-Glucose 1-phosphate => UDP-glucose. UTP + D-Glucose 1-phosphate <=> Diphosphate + UDP-glucose (R00289, EC 2.7.7.9). Catalysed by UTP--glucose-1-phosphate uridylyltransferase: UGP (6602718).
2. UDP-glucose => UDP-glucuronate. UDP-glucose + H2O + 2 NAD+ <=> UDP-glucuronate + 2 NADH + 2 H+ (R00286, EC 1.1.1.22). Catalysed by UDPglucose 6-dehydrogenase: sgl (6603030).
3. UDP-glucuronate => beta-D-Glucuronoside. UDP-glucuronate + ROH <=> UDP + beta-D-Glucuronoside (R01383, EC 2.4.1.17). Catalysed by glucuronosyltransferase: Ugt301D1 (113565648), 6588699, Ugt36F1 (6588738), 6588739, 6588740, 6588742, Ugt36A1 (6589028), Ugt37D1 (6589242), Ugt37E1 (6589243), Ugt37C2 (6589244), Ugt49B1 (6591137), Ugt49C1 (6591138), 6593808, 6593809, 6593810, Ugt35C1 (6594076), Ugt302K1 (6594473), 6594478, Ugt35A1 (6594480), Ugt304A1 (6594481), Ugt303A1 (6594482), Ugt317A1 (6595368), Ugt307A1 (6595462), Ugt316A1 (6601498).
4. beta-D-Glucuronoside => D-Glucuronate. H2O + beta-D-Glucuronoside <=> D-Glucuronate + Alcohol (R01478, EC 3.2.1.31). Catalysed by beta-glucuronidase: 6601542, 6601543.
5. D-Glucuronate => L-Gulonate. L-Gulonate + NADP+ <=> D-Glucuronate + NADPH + H+ (R01481, EC 1.1.1.2). Catalysed by alcohol dehydrogenase (NADP+): 6587327.
6. L-Gulonate => L-Gulono-1,4-lactone. L-Gulono-1,4-lactone + H2O <=> L-Gulonate (R02933, EC 3.1.1.17). Catalysed by gluconolactonase: 6598134.
7. L-Gulono-1,4-lactone => Ascorbate. Reaction R03184 then R00647 or R10053. No gene is listed for this step.

Reaction sequence 11:
1. L-Glutamine => Carbamoyl phosphate. 2 ATP + L-Glutamine + HCO3- + H2O <=> 2 ADP + Orthophosphate + L-Glutamate + Carbamoyl phosphate (R00575, EC 6.3.5.5). Catalysed by carbamoyl-phosphate synthase / aspartate carbamoyltransferase / dihydroorotase: rudimentary (6598264).
2. Carbamoyl phosphate => N-Carbamoyl-L-aspartate. Carbamoyl phosphate + L-Aspartate <=> Orthophosphate + N-Carbamoyl-L-aspartate (R01397, EC 2.1.3.2). Catalysed by carbamoyl-phosphate synthase / aspartate carbamoyltransferase / dihydroorotase: rudimentary.
3. N-Carbamoyl-L-aspartate => (S)-Dihydroorotate. (S)-Dihydroorotate + H2O <=> N-Carbamoyl-L-aspartate (R01993, EC 3.5.2.3). Catalysed by carbamoyl-phosphate synthase / aspartate carbamoyltransferase / dihydroorotase: rudimentary.
4. (S)-Dihydroorotate => Orotate. (S)-Dihydroorotate + Quinone <=> Orotate + Hydroquinone (R01868, EC 1.3.5.2). Catalysed by dihydroorotate dehydrogenase: Dhod (6587944).
5. Orotate + 5-Phospho-alpha-D-ribose 1-diphosphate => Orotidine 5'-phosphate. Orotidine 5'-phosphate + Diphosphate <=> Orotate + 5-Phospho-alpha-D-ribose 1-diphosphate (R01870, EC 2.4.2.10). Catalysed by uridine monophosphate synthetase: r-l (6594298).
6. Orotidine 5'-phosphate => UMP. Orotidine 5'-phosphate <=> UMP + CO2 (R00965, EC 4.1.1.23). Catalysed by uridine monophosphate synthetase: r-l.

Reaction sequence 12 (genes listed for only part of it):
1. L-Glutamyl-tRNA(Glu) => (S)-4-Amino-5-oxopentanoate. Reaction R04109. No gene is listed for this step.
2. (S)-4-Amino-5-oxopentanoate => 5-Aminolevulinate. Reaction R02272. No gene is listed for this step.
3. 5-Aminolevulinate => Porphobilinogen. Reaction R00036 (6596080), as in step 2 of reaction sequence 1.
4. Porphobilinogen => Hydroxymethylbilane. Reaction R00084 (l(3)02640), as in step 3 of reaction sequence 1.
5. Hydroxymethylbilane => Uroporphyrinogen III. Reaction R03165 (Uros2, Uros1), as in step 4 of reaction sequence 1.
6. Uroporphyrinogen III => Coproporphyrinogen III. Reaction R03197 (Urod), as in step 5 of reaction sequence 1.
7. Coproporphyrinogen III => Coproporphyrin III. Coproporphyrinogen III + 3 Oxygen <=> Coproporphyrin III + 3 Hydrogen peroxide (R04178, EC 1.3.3.15). Catalysed by protoporphyrinogen/coproporphyrinogen III oxidase: Ppox.
8. Coproporphyrin III => Fe-coproporphyrin III. Fe-coproporphyrin III + 2 H+ <=> Coproporphyrin III + Fe2+ (R11329, EC 4.99.1.9). Catalysed by protoporphyrin/coproporphyrin ferrochelatase: FeCH.
9. Fe-coproporphyrin III => Heme. Reaction R11522. No gene is listed for this step.

Reaction sequence 13 (genes listed for only part of it):
1. L-Tryptophan => L-Formylkynurenine. L-Tryptophan + Oxygen <=> L-Formylkynurenine (R00678, EC 1.13.11.11). Catalysed by tryptophan 2,3-dioxygenase: vermilion (6600786).
2. L-Formylkynurenine => L-Kynurenine. L-Formylkynurenine + H2O <=> Formate + L-Kynurenine (R01959, EC 3.5.1.9). Catalysed by arylformamidase: 6593556.
3. L-Kynurenine => 3-Hydroxy-L-kynurenine. L-Kynurenine + Oxygen + NADPH + H+ <=> 3-Hydroxy-L-kynurenine + NADP+ + H2O (R01960, EC 1.14.13.9). Catalysed by kynurenine 3-monooxygenase: cn (6590844).
4. 3-Hydroxy-L-kynurenine => 3-Hydroxyanthranilate. Reaction R02668. No gene is listed for this step.
5. 3-Hydroxyanthranilate => 2-Amino-3-carboxymuconate semialdehyde. Reaction R02665. No gene is listed for this step.
6. 2-Amino-3-carboxymuconate semialdehyde => Quinolinate. Quinolinate + H2O <=> 2-Amino-3-carboxymuconate semialdehyde (R04293). Non-enzymatic.
7. Quinolinate => Nicotinate D-ribonucleotide. Reaction R03348. No gene is listed for this step.
8. Nicotinate D-ribonucleotide => Deamino-NAD+. ATP + Nicotinate D-ribonucleotide <=> Diphosphate + Deamino-NAD+ (R03005, EC 2.7.7.1, 2.7.7.18). Catalysed by nicotinamide mononucleotide adenylyltransferase: Nmnat (6587816).
9. Deamino-NAD+ => NAD+. ATP + Deamino-NAD+ + L-Glutamine + H2O <=> AMP + Diphosphate + NAD+ + L-Glutamate (R00257, EC 6.3.5.1). Catalysed by NAD+ synthase (glutamine-hydrolysing): Nadsyn (6598511).

Reaction sequence 14:
1. Octanoyl-[acp] => [Lipoyl-carrier protein E2]-N6-octanoyl-L-lysine. Octanoyl-[acp] + Lipoyl-carrier protein E2 <=> [Lipoyl-carrier protein E2]-N6-octanoyl-L-lysine + Acyl-carrier protein (R12427, EC 2.3.1.181). Catalysed by lipoyltransferase 1: Lipt1.
2. [Lipoyl-carrier protein E2]-N6-octanoyl-L-lysine => Enzyme N6-(dihydrolipoyl)lysine. [Lipoyl-carrier protein E2]-N6-octanoyl-L-lysine + [Fe-S] cluster scaffold protein carrying a [4Fe-4S]2+ cluster + 2 S-Adenosyl-L-methionine + 2 Reduced [2Fe-2S] ferredoxin + 8 H+ <=> Enzyme N6-(dihydrolipoyl)lysine + [Fe-S] cluster scaffold protein + 2 Hydrogen sulfide + 4 Fe2+ + 2 L-Methionine + 2 5'-Deoxyadenosine + 2 Oxidized [2Fe-2S] ferredoxin (R12423, EC 2.8.1.8). Catalysed by lipoyl synthase: Las.
3. From the substrate of step 1: Octanoyl-[acp] => [Glycine cleavage system H]-N6-octanoyl-L-lysine. Reaction R12428 (Lipt2), as in step 1 of reaction sequence 8.
4. [Glycine cleavage system H]-N6-octanoyl-L-lysine => Dihydrolipoylprotein. Reaction R12424 (Las), as in step 2 of reaction sequence 8.

Further reactions:
L-Glutamate => L-Glutamyl-tRNA(Glu). tRNA(Glu) + L-Glutamate + ATP <=> L-Glutamyl-tRNA(Glu) + Diphosphate + AMP (R05578, EC 6.1.1.17). Catalysed by glutamyl-tRNA synthetase: GluRS-m (6599718); bifunctional glutamyl/prolyl-tRNA synthetase: GluProRS (6587338).
Malonyl-[acp] methyl ester => 3-Ketoglutaryl-[acp] methyl ester. Malonyl-[acp] methyl ester + Malonyl-[acyl-carrier protein] <=> 3-Ketoglutaryl-[acp] methyl ester + CO2 + Acyl-carrier protein (R10115, EC 2.3.1.179). Catalysed by 3-oxoacyl-[acyl-carrier-protein] synthase II: 6587533.
Glutaryl-[acp] methyl ester => 3-Ketopimeloyl-[acp] methyl ester. Glutaryl-[acp] methyl ester + Malonyl-[acyl-carrier protein] <=> 3-Ketopimeloyl-[acp] methyl ester + CO2 + Acyl-carrier protein (R10119, EC 2.3.1.179). Catalysed by 3-oxoacyl-[acyl-carrier-protein] synthase II: 6587533.
Riboflavin => FMN. ATP + Riboflavin <=> ADP + FMN (R00549, EC 2.7.1.26). Catalysed by riboflavin kinase: Rfk (6594165).
FMN => FAD. ATP + FMN <=> Diphosphate + FAD (R00161, EC 2.7.7.2). Catalysed by FAD synthetase: Flad1 (6602568).
5-Methoxy-2-methyl-3-(all-trans-polyprenyl)benzene-1,4-diol => 3-Demethylubiquinol. 5-Methoxy-2-methyl-3-(all-trans-polyprenyl)benzene-1,4-diol + Reduced acceptor + Oxygen <=> 3-Demethylubiquinol + Acceptor + H2O (R12067, EC 1.14.99.60). Catalysed by 3-demethoxyubiquinol 3-hydroxylase: Coq7.
D-Fructose 6-phosphate => D-Mannose 6-phosphate. D-Mannose 6-phosphate <=> D-Fructose 6-phosphate (R00772, EC 5.3.1.8). Catalysed by mannose-6-phosphate isomerase: Mpi (6587855).
D-Mannose 6-phosphate <=> D-Mannose 1-phosphate (R01818, EC 5.4.2.8). Catalysed by phosphomannomutase: Pmm2 (6595960).
D-Mannose 1-phosphate => GDP-mannose. GTP + D-Mannose 1-phosphate <=> Diphosphate + GDP-mannose (R00885, EC 2.7.7.13). Catalysed by mannose-1-phosphate guanylyltransferase: Gmppb (6591699), Gmppa (6601566).
Dihydropteroate => Dihydrofolate. ATP + Dihydropteroate + L-Glutamate <=> ADP + Orthophosphate + Dihydrofolate (R02237, EC 6.3.2.17). Catalysed by folylpolyglutamate synthase: 113565943, 113565944, 113566680, 113566681, 113566682, 6599397, Fpgs1 (6603222), 6604027.
Dihydrofolate <=> Tetrahydrofolate. Tetrahydrofolate + NAD+ <=> Dihydrofolate + NADH + H+ (R00936, EC 1.5.1.3). Catalysed by dihydrofolate reductase: Dhfr (6591838).
Dihydrofolate <=> Tetrahydrofolate. Tetrahydrofolate + NADP+ <=> Dihydrofolate + NADPH + H+ (R00939, EC 1.5.1.3). Catalysed by dihydrofolate reductase: Dhfr.
2-Oxo-3-hydroxy-4-phosphobutanoate <=> O-Phospho-4-hydroxy-L-threonine. O-Phospho-4-hydroxy-L-threonine + 2-Oxoglutarate <=> 2-Oxo-3-hydroxy-4-phosphobutanoate + L-Glutamate (R05085, EC 2.6.1.52). Catalysed by phosphoserine aminotransferase: 6594842.
Pyridoxine phosphate => Pyridoxal phosphate. Pyridoxine phosphate + Oxygen <=> Hydrogen peroxide + Pyridoxal phosphate (R00278, EC 1.4.3.5). Catalysed by pyridoxamine 5'-phosphate oxidase: sgll (6594706), 6594707, 6598597.
Thiamin monophosphate => Thiamine. Thiamin monophosphate + H2O <=> Thiamine + Orthophosphate (R02135, EC 3.1.3.1). Catalysed by alkaline phosphatase: Alp5 (6587985), Alp6 (6592947), Alp7 (6593175), 6593176, Alp4 (6594743), 6595204, Alp11 (6597819), Alp1 (6599619), Alp10 (6600311), Alp9 (6600313).
Thiamine => Thiamin diphosphate. ATP + Thiamine <=> AMP + Thiamin diphosphate (R00619, EC 2.7.6.2). Catalysed by thiamine pyrophosphokinase: 6594717.
L-Valine <=> 3-Methyl-2-oxobutanoic acid. L-Valine + 2-Oxoglutarate <=> 3-Methyl-2-oxobutanoic acid + L-Glutamate (R01214, EC 2.6.1.42). Catalysed by branched-chain amino acid aminotransferase: Bcat (6600072).
3-Aminopropanal => beta-Alanine. 3-Aminopropanal + NAD+ + H2O <=> beta-Alanine + NADH + H+ (R00904, EC 1.2.1.3). Catalysed by aldehyde dehydrogenase (NAD+): 6588193, 6593373, 6593374.
7,8-Dihydroneopterin 3'-triphosphate => 7,8-Dihydroneopterin. 7,8-Dihydroneopterin 3'-triphosphate + 3 H2O <=> 7,8-Dihydroneopterin + 3 Orthophosphate (R04620, EC 3.1.3.1). Catalysed by alkaline phosphatase: Alp5, Alp6, Alp7, 6593176, Alp4, 6595204, Alp11, Alp1, Alp10, Alp9.
Phylloquinol => Vitamin K1 epoxide. Gla protein + Vitamin K1 epoxide + H2O <=> Gla protein precursor + Phylloquinol + CO2 + Oxygen (R05144, EC 4.1.1.90). Catalysed by vitamin K-dependent gamma-carboxylase: 6600635.
Vitamin K1 epoxide => Phylloquinone. Phylloquinone + Oxidized dithiothreitol + H2O <=> Vitamin K1 epoxide + Dithiothreitol (R03511, EC 1.17.4.4). Catalysed by vitamin-K-epoxide reductase (warfarin-sensitive): Vkor (6601584).
Heme => Heme O. Heme + H2O + trans,trans-Farnesyl diphosphate <=> Heme O + Diphosphate (R07411, EC 2.5.1.141). Catalysed by heme o synthase: Cox10 (6589389).
Heme O => Heme A. Heme O + H2O + 2 Acceptor <=> Heme A + 2 Reduced acceptor (R07412, EC 1.17.99.9). Catalysed by heme a synthase: 6590496.
GTP => 7,8-Dihydroneopterin 3'-triphosphate. GTP + H2O <=> 7,8-Dihydroneopterin 3'-triphosphate + Formate (R00424, EC 3.5.4.16). Catalysed by GTP cyclohydrolase IA: Pu (6600830).
7,8-Dihydroneopterin 3'-triphosphate => 6-Pyruvoyltetrahydropterin. 7,8-Dihydroneopterin 3'-triphosphate <=> 6-Pyruvoyltetrahydropterin + Triphosphate (R04286, EC 4.2.3.12). Catalysed by 6-pyruvoyltetrahydropterin/6-carboxytetrahydropterin synthase: purple (6596555).
6-Pyruvoyltetrahydropterin => Tetrahydrobiopterin. Tetrahydrobiopterin + 2 NADP+ <=> 6-Pyruvoyltetrahydropterin + 2 NADPH + 2 H+ (R08208, EC 1.1.1.153). Catalysed by sepiapterin reductase: Sptr (6598173), 6598174.
Menaquinol => 2,3-Epoxymenaquinone. 2,3-Epoxymenaquinone + Gla protein + H2O <=> Menaquinol + Gla protein precursor + CO2 + Oxygen (R09991, EC 4.1.1.90). Catalysed by vitamin K-dependent gamma-carboxylase: 6600635.
2,3-Epoxymenaquinone => Menaquinone. 2,3-Epoxymenaquinone + Dithiothreitol <=> Menaquinone + Oxidized dithiothreitol + H2O (R09992, EC 1.17.4.4). Catalysed by vitamin-K-epoxide reductase (warfarin-sensitive): Vkor.
NAD+ => NADP+. ATP + NAD+ <=> ADP + NADP+ (R00104, EC 2.7.1.23). Catalysed by NAD+ kinase: Nadk2 (6592549), Nadk1a (6593098), Nadk1b (6593100).
Dihydrofolate <=> Folate. Dihydrofolate + NAD+ <=> Folate + NADH + H+ (R02235, EC 1.5.1.3). Catalysed by dihydrofolate reductase: Dhfr.
Folate => Tetrahydrofolate. Tetrahydrofolate + 2 NAD+ <=> Folate + 2 NADH + 2 H+ (R00937, EC 1.5.1.3). Catalysed by dihydrofolate reductase: Dhfr.
Tetrahydrofolate <=> THF-L-glutamate. ATP + Tetrahydrofolate + L-Glutamate <=> ADP + Orthophosphate + THF-L-glutamate (R00942, EC 6.3.2.17). Catalysed by folylpolyglutamate synthase: 113565943, 113565944, 113566680, 113566681, 113566682, 6599397, Fpgs1, 6604027.
Folate => Tetrahydrofolate. Tetrahydrofolate + 2 NADP+ <=> Folate + 2 NADPH + 2 H+ (R00940, EC 1.5.1.3). Catalysed by dihydrofolate reductase: Dhfr.
Dihydrofolate <=> Folate. Dihydrofolate + NADP+ <=> Folate + NADPH + H+ (R02236, EC 1.5.1.3). Catalysed by dihydrofolate reductase: Dhfr.
Enzyme N6-(dihydrolipoyl)lysine <=> Enzyme N6-(lipoyl)lysine. Enzyme N6-(dihydrolipoyl)lysine + NAD+ <=> Enzyme N6-(lipoyl)lysine + NADH + H+ (R07618, EC 1.8.1.4). Catalysed by dihydrolipoyl dehydrogenase: 6598891.
Pyridoxal <=> Pyridoxal phosphate. Pyridoxal phosphate + H2O <=> Pyridoxal + Orthophosphate (R00173, EC 3.1.3.74). Catalysed by pyridoxal phosphate phosphatase PHOSPHO2: 6602895, 6602897.
Pyridoxal <=> Pyridoxal phosphate. ATP + Pyridoxal <=> ADP + Pyridoxal phosphate (R00174, EC 2.7.1.35). Catalysed by pyridoxine kinase: 113566754.
L-Methionine => S-Adenosyl-L-methionine. Orthophosphate + Diphosphate + S-Adenosyl-L-methionine <=> ATP + L-Methionine + H2O (R00177, EC 2.5.1.6). Catalysed by S-adenosylmethionine synthetase: Sam-S (6595585).
Nicotinate => Nicotinate D-ribonucleotide. Nicotinate D-ribonucleotide + Diphosphate + ADP + Orthophosphate <=> Nicotinate + 5-Phospho-alpha-D-ribose 1-diphosphate + ATP + H2O + H+ (R01724, EC 6.3.4.21). Catalysed by nicotinate phosphoribosyltransferase: 113565898, Naprt (6589393).
Pyridoxine <=> Pyridoxine phosphate. ATP + Pyridoxine <=> ADP + Pyridoxine phosphate (R01909, EC 2.7.1.35). Catalysed by pyridoxine kinase: 113566754.
Pyridoxine <=> Pyridoxine phosphate. Pyridoxine + Orthophosphate <=> Pyridoxine phosphate + H2O (R01911, EC 3.1.3.74). Catalysed by pyridoxal phosphate phosphatase PHOSPHO2: 6602895, 6602897.
Retinol <=> Retinal. Retinol + NAD+ <=> Retinal + NADH + H+ (R02124, EC 1.1.1.105). Catalysed by all-trans-retinol dehydrogenase (NAD+): 6589354, 6593370, 6598809.
3-(4-Hydroxyphenyl)pyruvate => Homogentisate. 3-(4-Hydroxyphenyl)pyruvate + Oxygen <=> Homogentisate + CO2 (R02521, EC 1.13.11.27). Catalysed by 4-hydroxyphenylpyruvate dioxygenase: 6601793.
L-Cysteine => [Enzyme]-S-sulfanylcysteine. [Enzyme]-cysteine + L-Cysteine <=> [Enzyme]-S-sulfanylcysteine + L-Alanine (R07460, EC 2.8.1.7). Catalysed by cysteine desulfurase: Nfs1 (6595436).
Retinol <=> Retinal. Retinol + NADP+ <=> Retinal + NADPH + H+ (R08379, EC 1.1.1.300). Catalysed by retinol dehydrogenase 12: 6602084.
7,8-Dihydrobiopterin => Tetrahydrobiopterin. Tetrahydrobiopterin + NADP+ <=> 7,8-Dihydrobiopterin + NADPH + H+ (R11765, EC 1.5.1.3). Catalysed by dihydrofolate reductase: Dhfr.
THF-polyglutamate <=> THF-polyglutamate. ATP + THF-polyglutamate(n) + L-Glutamate <=> ADP + Orthophosphate + THF-polyglutamate(n+1) (R04241, EC 6.3.2.17). Catalysed by folylpolyglutamate synthase: 113565943, 113565944, 113566680, 113566681, 113566682, 6599397, Fpgs1, 6604027.
THF-polyglutamate => Tetrahydrofolate. THF-polyglutamate + (n-1) H2O <=> Tetrahydrofolate + (n-1) L-Glutamate (R04242, EC 3.4.19.9). Catalysed by gamma-glutamyl hydrolase: l(3)72Dr (113566355), l(3)72Dp (6599706).

Name of this pathway: Biosynthesis of cofactors - Drosophila persimilis
KEGG pathway dpe01240
Class: Pathway map

Modules complete in this genome:
Ubiquinone biosynthesis, eukaryotes, 4-hydroxybenzoate + polyprenyl-PP => ubiquinone (M00128)
Adenine ribonucleotide biosynthesis, IMP => ADP,ATP (M00049)
Pyrimidine ribonucleotide biosynthesis, UMP => UDP/UTP,CDP/CTP (M00052)
C1-unit interconversion, eukaryotes (M00141)
Glutathione biosynthesis, glutamate => glutathione (M00118)
Coenzyme A biosynthesis, pantothenate => CoA (M00120)
Heme biosynthesis, animals and fungi, glycine => heme (M00868)
Tetrahydrobiopterin biosynthesis, GTP => BH4 (M00842)
Lipoic acid biosynthesis, eukaryotes, octanoyl-ACP => dihydrolipoyl-H (M00882)
Lipoic acid biosynthesis, animals and bacteria, octanoyl-ACP => dihydrolipoyl-H => dihydrolipoyl-E2 (M00883)
Molybdenum cofactor biosynthesis, GTP => molybdenum cofactor (M00880)
